AGORA2 Bacillus cereus HuB13 1: Nucleotide salvage pathway
Organism: Bacillus cereus HuB13 1
4 reactions and 7 genes.

- Adenine + 5-Phospho-alpha-D-ribose 1-diphosphate → AMP + Diphosphate in the cytosol. Adenine Phosphoribosyltransferase (EC 2.4.2.7, 2.4.2.8), encoded by WP_000346215.1 or IGG_RS25640. Rhea 16612; KEGG R00190; MetaNetX MNXR95482.
- Guanine + 5-Phospho-alpha-D-ribose 1-diphosphate → GMP + Diphosphate in the cytosol. Guanine Phosphoribosyltransferase (EC 2.4.2.22, 2.4.2.7, 2.4.2.8), encoded by IGG_RS27700 or IGG_RS11005. Rhea 25427; KEGG R01229; MetaNetX MNXR100409.
- Hypoxanthine + 5-Phospho-alpha-D-ribose 1-diphosphate → IMP + Diphosphate in the cytosol. Hypoxanthine Phosphoribosyltransferase (Hypoxanthine) (EC 2.4.2.8), encoded by IGG_RS27700 or IGG_RS11005. Rhea 17976; KEGG R01132; MetaNetX MNXR100752.
- 5-Phospho-alpha-D-ribose 1-diphosphate + uracil → Diphosphate + UMP in the cytosol. uracil phosphoribosyltransferase (EC 2.4.2.9), encoded by (IGG_RS22930 or IGG_RS30490 or WP_000517539.1) and IGG_RS22930. KEGG R00966; MetaNetX MNXR105142.

Genes: WP_000346215.1, IGG_RS25640, IGG_RS27700, IGG_RS11005, IGG_RS22930, IGG_RS30490, WP_000517539.1